A KEGG organism pathway
Organism: Streptomyces qinzhouensis (Prokaryotes > Bacteria > Actinomycetota > Streptomyces)
Genes are placed on KEGG's reference pathway by orthology. The organism may not use every step.

[Reaction sequence 1]
(1) ADP => dADP. dADP + Thioredoxin disulfide + H2O <=> Thioredoxin + ADP (R02017, EC 1.17.4.1). Catalysed by ribonucleoside-diphosphate reductase alpha chain: FQU76_23230, FQU76_25885; ribonucleoside-diphosphate reductase beta chain: FQU76_23225.
(2) dADP <=> dATP. ATP + dADP <=> ADP + dATP (R01137, EC 2.7.4.6). Catalysed by nucleoside-diphosphate kinase: FQU76_09465, FQU76_17925.
(3) New starting compound: GDP => dGDP. dGDP + Thioredoxin disulfide + H2O <=> GDP + Thioredoxin (R02019, EC 1.17.4.1). Catalysed by ribonucleoside-diphosphate reductase alpha chain: FQU76_23230, FQU76_25885; ribonucleoside-diphosphate reductase beta chain: FQU76_23225.
(4) dGDP <=> dGTP. ATP + dGDP <=> ADP + dGTP (R01857, EC 2.7.4.6). Catalysed by nucleoside-diphosphate kinase: FQU76_09465, FQU76_17925.
(5) New starting compound: CDP => dCDP. dCDP + Thioredoxin disulfide + H2O <=> Thioredoxin + CDP (R02024, EC 1.17.4.1). Catalysed by ribonucleoside-diphosphate reductase alpha chain: FQU76_23230, FQU76_25885; ribonucleoside-diphosphate reductase beta chain: FQU76_23225.
(6) dCDP <=> dCTP. ATP + dCDP <=> ADP + dCTP (R02326, EC 2.7.4.6). Catalysed by nucleoside-diphosphate kinase: FQU76_09465, FQU76_17925.
(7) New starting compound: UDP <=> dUDP. dUDP + Thioredoxin disulfide + H2O <=> Thioredoxin + UDP (R02018, EC 1.17.4.1). Catalysed by ribonucleoside-diphosphate reductase alpha chain: FQU76_23230, FQU76_25885; ribonucleoside-diphosphate reductase beta chain: FQU76_23225.
(8) dUDP <=> dUTP. ATP + dUDP <=> ADP + dUTP (R02331, EC 2.7.4.6). Catalysed by nucleoside-diphosphate kinase: FQU76_09465, FQU76_17925.

[Reaction sequence 2]
(1) UDP <=> dUDP. Reaction R02018 (FQU76_23230, FQU76_25885, FQU76_23225), as in step 7 of reaction sequence 1.
(2) dUDP <=> dUTP. Reaction R02331 (FQU76_09465, FQU76_17925), as in step 8 of reaction sequence 1.
(3) dUTP => dUMP. dUTP + H2O <=> dUMP + Diphosphate (R02100, EC 3.6.1.23). Catalysed by dUTP diphosphatase: FQU76_26620.
(4) dUMP => dTMP. 5,10-Methylenetetrahydrofolate + dUMP + NADPH + H+ <=> Tetrahydrofolate + dTMP + NADP+ (R06613, EC 2.1.1.148). Catalysed by thymidylate synthase (FAD): FQU76_25590.
(5) dTMP => dTDP. ATP + dTMP <=> ADP + dTDP (R02094, EC 2.7.4.9). Catalysed by dTMP kinase: FQU76_18415.
(6) dTDP <=> dTTP. ATP + dTDP <=> ADP + dTTP (R02093, EC 2.7.4.6). Catalysed by nucleoside-diphosphate kinase: FQU76_09465, FQU76_17925.

[Reaction sequence 3]
(1) IMP => Xanthosine 5'-phosphate. IMP + NAD+ + H2O <=> Xanthosine 5'-phosphate + NADH + H+ (R01130, EC 1.1.1.205). Catalysed by IMP dehydrogenase: guaB (FQU76_21060), FQU76_21065.
(2) Xanthosine 5'-phosphate => GMP. ATP + Xanthosine 5'-phosphate + Ammonia <=> AMP + Diphosphate + GMP (R01230, EC 6.3.5.2). Catalysed by GMP synthase (glutamine-hydrolysing): guaA (FQU76_21115), FQU76_27585. Alternatively: ATP + Xanthosine 5'-phosphate + L-Glutamine + H2O <=> AMP + Diphosphate + GMP + L-Glutamate (R01231, EC 6.3.5.2). Catalysed by GMP synthase (glutamine-hydrolysing): guaA, FQU76_27585.
(3) GMP <=> GDP. ATP + GMP <=> ADP + GDP (R00332, EC 2.7.4.8). Catalysed by guanylate kinase: FQU76_04155.
(4) GDP <=> GTP. ATP + GDP <=> ADP + GTP (R00330, EC 2.7.4.6). Catalysed by nucleoside-diphosphate kinase: FQU76_09465, FQU76_17925.

[Reaction sequence 4]
(1) UMP <=> UDP. ATP + UMP <=> ADP + UDP (R00158, EC 2.7.4.22). Catalysed by uridylate kinase: FQU76_25130.
(2) UDP <=> UTP. ATP + UDP <=> ADP + UTP (R00156, EC 2.7.4.6). Catalysed by nucleoside-diphosphate kinase: FQU76_09465, FQU76_17925.
(3) UTP => CTP. ATP + UTP + Ammonia <=> ADP + Orthophosphate + CTP (R00571, EC 6.3.4.2). Catalysed by CTP synthase: FQU76_05565. Alternatively: ATP + UTP + L-Glutamine + H2O <=> ADP + Orthophosphate + CTP + L-Glutamate (R00573, EC 6.3.4.2). Catalysed by CTP synthase: FQU76_05565.
(4) CTP <=> CDP. ATP + CDP <=> ADP + CTP (R00570, EC 2.7.4.6). Catalysed by nucleoside-diphosphate kinase: FQU76_09465, FQU76_17925.

[Reaction sequence 5]
(1) IMP => N6-(1,2-Dicarboxyethyl)-AMP. GTP + IMP + L-Aspartate <=> GDP + Orthophosphate + N6-(1,2-Dicarboxyethyl)-AMP (R01135, EC 6.3.4.4). Catalysed by adenylosuccinate synthase: FQU76_17810.
(2) N6-(1,2-Dicarboxyethyl)-AMP => AMP. N6-(1,2-Dicarboxyethyl)-AMP <=> Fumarate + AMP (R01083, EC 4.3.2.2). Catalysed by adenylosuccinate lyase: FQU76_03270.
(3) AMP <=> ADP. ATP + AMP <=> 2 ADP (R00127, EC 2.7.4.3). Catalysed by adenylate kinase: FQU76_20815.
(4) ADP <=> ATP. ATP + NDP <=> ADP + Nucleoside triphosphate (R00331, EC 2.7.4.6). Catalysed by nucleoside-diphosphate kinase: FQU76_09465, FQU76_17925.

[Reaction sequence 6 (genes listed for only part of it)]
(1) AMP => IMP. Reaction R00181. No gene is listed for this step.
(2) IMP => Inosine. IMP + H2O <=> Inosine + Orthophosphate (R01126, EC 3.1.3.5). Catalysed by 5'-nucleotidase: FQU76_15005; 5'-nucleotidase: FQU76_10595; 5'-nucleotidase / UDP-sugar diphosphatase: FQU76_15360.
(3) From the substrate of step 1: AMP => Adenosine. AMP + H2O <=> Adenosine + Orthophosphate (R00183, EC 3.1.3.5). Catalysed by 5'-nucleotidase: FQU76_15005; 5'-nucleotidase: FQU76_10595; 5'-nucleotidase / UDP-sugar diphosphatase: FQU76_15360.
(4) Adenosine => Inosine. Adenosine + H2O <=> Inosine + Ammonia (R01560, EC 3.5.4.4). Catalysed by adenosine deaminase: FQU76_20500, FQU76_21550, FQU76_28565; purine-nucleoside/S-methyl-5'-thioadenosine phosphorylase / adenosine deaminase: pgeF (FQU76_06995).
(5) Inosine <=> Hypoxanthine. Inosine + Orthophosphate <=> Hypoxanthine + alpha-D-Ribose 1-phosphate (R01863, EC 2.4.2.1). Catalysed by purine-nucleoside phosphorylase: FQU76_21670; purine-nucleoside/S-methyl-5'-thioadenosine phosphorylase / adenosine deaminase: pgeF.
(6) Hypoxanthine => Xanthine. Reaction R01768 or R01769. No gene is listed for this step.
(7) Xanthine => Urate. Reaction R02103 or R02107. No gene is listed for this step.

[Reaction sequence 7 (genes listed for only part of it)]
(1) GMP => Guanosine. GMP + H2O <=> Guanosine + Orthophosphate (R01227, EC 3.1.3.5). Catalysed by 5'-nucleotidase: FQU76_15005; 5'-nucleotidase: FQU76_10595; 5'-nucleotidase / UDP-sugar diphosphatase: FQU76_15360.
(2) Guanosine <=> Guanine. Guanosine + Orthophosphate <=> Guanine + alpha-D-Ribose 1-phosphate (R02147, EC 2.4.2.1). Catalysed by purine-nucleoside phosphorylase: FQU76_21670; purine-nucleoside/S-methyl-5'-thioadenosine phosphorylase / adenosine deaminase: pgeF.
(3) Guanine => Xanthine. Reaction R01676. No gene is listed for this step.
(4) Xanthine => Urate. Reaction R02103 or R02107. No gene is listed for this step.

[Further reactions]
  Adenine <=> AMP. AMP + Diphosphate <=> Adenine + 5-Phospho-alpha-D-ribose 1-diphosphate (R00190, EC 2.4.2.7). Catalysed by adenine phosphoribosyltransferase: FQU76_04330.
  Adenine => Hypoxanthine. Adenine + H2O <=> Hypoxanthine + Ammonia (R01244, EC 3.5.4.2). Catalysed by adenine deaminase: FQU76_09140.
  Hypoxanthine => IMP. IMP + Diphosphate <=> Hypoxanthine + 5-Phospho-alpha-D-ribose 1-diphosphate (R01132, EC 2.4.2.8). Catalysed by hypoxanthine phosphoribosyltransferase: hpt (FQU76_19320).
  GMP => IMP. IMP + Ammonia + NADP+ <=> GMP + NADPH + H+ (R01134, EC 1.7.1.7). Catalysed by GMP reductase: FQU76_04100.
  dGTP => Deoxyguanosine. dGTP + H2O <=> Deoxyguanosine + Triphosphate (R01856, EC 3.1.5.1). Catalysed by dGTPase: FQU76_08935.
  dGMP => Deoxyguanosine. dGMP + H2O <=> Deoxyguanosine + Orthophosphate (R01968, EC 3.1.3.5). Catalysed by 5'-nucleotidase: FQU76_15005; 5'-nucleotidase: FQU76_10595; 5'-nucleotidase / UDP-sugar diphosphatase: FQU76_15360.
  Deoxyguanosine <=> Guanine. Deoxyguanosine + Orthophosphate <=> Guanine + 2-Deoxy-D-ribose 1-phosphate (R01969, EC 2.4.2.1). Catalysed by purine-nucleoside phosphorylase: FQU76_21670.
  Guanine => GMP. GMP + Diphosphate <=> Guanine + 5-Phospho-alpha-D-ribose 1-diphosphate (R01229, EC 2.4.2.8). Catalysed by hypoxanthine phosphoribosyltransferase: hpt.
  dGMP <=> dGDP. ATP + dGMP <=> ADP + dGDP (R02090, EC 2.7.4.8). Catalysed by guanylate kinase: FQU76_04155.
  Cytosine => Uracil. Cytosine + H2O <=> Uracil + Ammonia (R00974, EC 3.5.4.1). Catalysed by cytosine/creatinine deaminase: FQU76_20455.
  Uracil => UMP. UMP + Diphosphate <=> Uracil + 5-Phospho-alpha-D-ribose 1-diphosphate (R00966, EC 2.4.2.9). Catalysed by uracil phosphoribosyltransferase: FQU76_15795; pyrimidine operon attenuation protein / uracil phosphoribosyltransferase: pyrR (FQU76_04200).
  UMP => Uridine. UMP + H2O <=> Uridine + Orthophosphate (R00963, EC 3.1.3.5). Catalysed by 5'-nucleotidase: FQU76_15005; 5'-nucleotidase: FQU76_10595; 5'-nucleotidase / UDP-sugar diphosphatase: FQU76_15360.
  CMP => Cytidine. CMP + H2O <=> Cytidine + Orthophosphate (R00511, EC 3.1.3.5). Catalysed by 5'-nucleotidase: FQU76_15005; 5'-nucleotidase: FQU76_10595; 5'-nucleotidase / UDP-sugar diphosphatase: FQU76_15360.
  CMP <=> CDP. ATP + CMP <=> ADP + CDP (R00512, EC 2.7.4.25). Catalysed by CMP/dCMP kinase: FQU76_05490.
  Cytidine => Uridine. Cytidine + H2O <=> Uridine + Ammonia (R01878, EC 3.5.4.5). Catalysed by cytidine deaminase: FQU76_21505.
  dUMP => dUDP. ATP + dUMP <=> ADP + dUDP (R02098, EC 2.7.4.9). Catalysed by dTMP kinase: FQU76_18415.
  dUMP => Deoxyuridine. dUMP + H2O <=> Deoxyuridine + Orthophosphate (R02102, EC 3.1.3.5). Catalysed by 5'-nucleotidase: FQU76_15005; 5'-nucleotidase: FQU76_10595; 5'-nucleotidase / UDP-sugar diphosphatase: FQU76_15360.
  Deoxyuridine => dUMP. ATP + Deoxyuridine <=> ADP + dUMP (R02099, EC 2.7.1.21). Catalysed by thymidine kinase: FQU76_26055.
  dCMP => Deoxycytidine. dCMP + H2O <=> Deoxycytidine + Orthophosphate (R01664, EC 3.1.3.5). Catalysed by 5'-nucleotidase: FQU76_15005; 5'-nucleotidase: FQU76_10595; 5'-nucleotidase / UDP-sugar diphosphatase: FQU76_15360.
  dCMP <=> dCDP. ATP + dCMP <=> ADP + dCDP (R01665, EC 2.7.4.25). Catalysed by CMP/dCMP kinase: FQU76_05490.
  Deoxycytidine => Deoxyuridine. Deoxycytidine + H2O <=> Deoxyuridine + Ammonia (R02485, EC 3.5.4.5). Catalysed by cytidine deaminase: FQU76_21505.
  dCTP => dUTP. dCTP + H2O <=> dUTP + Ammonia (R02325, EC 3.5.4.13). Catalysed by dCTP deaminase: FQU76_15350, dcd (FQU76_15355), FQU76_17605.
  dTMP => Thymidine. dTMP + H2O <=> Thymidine + Orthophosphate (R01569, EC 3.1.3.5). Catalysed by 5'-nucleotidase: FQU76_15005; 5'-nucleotidase: FQU76_10595; 5'-nucleotidase / UDP-sugar diphosphatase: FQU76_15360.
  Thymidine => dTMP. ATP + Thymidine <=> ADP + dTMP (R01567, EC 2.7.1.21). Catalysed by thymidine kinase: FQU76_26055.
  Thymidine <=> Thymine. Thymidine + Orthophosphate <=> Thymine + 2-Deoxy-D-ribose 1-phosphate (R01570, EC 2.4.2.4). Catalysed by thymidine phosphorylase: FQU76_21510.
  dTTP => dTMP. dTTP + H2O <=> dTMP + Diphosphate (R11323, EC 3.6.1.-). Catalysed by nucleoside triphosphate pyrophosphatase: FQU76_21700.
  Adenosine <=> AMP. ATP + Adenosine <=> ADP + AMP (R00185, EC 2.7.1.20). Catalysed by adenosine kinase: FQU76_07390.
  Adenosine <=> Adenine. Adenosine + Orthophosphate <=> Adenine + alpha-D-Ribose 1-phosphate (R01561, EC 2.4.2.1). Catalysed by purine-nucleoside phosphorylase: FQU76_21670; purine-nucleoside/S-methyl-5'-thioadenosine phosphorylase / adenosine deaminase: pgeF.
  Xanthine => Xanthosine 5'-phosphate. Xanthosine 5'-phosphate + Diphosphate <=> Xanthine + 5-Phospho-alpha-D-ribose 1-diphosphate (R02142, EC 2.4.2.8). Catalysed by hypoxanthine phosphoribosyltransferase: hpt.
  Xanthosine 5'-phosphate => Xanthosine. Xanthosine 5'-phosphate + H2O <=> Xanthosine + Orthophosphate (R02719, EC 3.1.3.5). Catalysed by 5'-nucleotidase: FQU76_15005; 5'-nucleotidase: FQU76_10595; 5'-nucleotidase / UDP-sugar diphosphatase: FQU76_15360.
  Xanthosine <=> Xanthine. Xanthosine + Orthophosphate <=> Xanthine + alpha-D-Ribose 1-phosphate (R02297, EC 2.4.2.1). Catalysed by purine-nucleoside phosphorylase: FQU76_21670.
  UTP => UMP. UTP + H2O <=> UMP + Diphosphate (R00662, EC 3.6.1.-). Catalysed by nucleoside triphosphate pyrophosphatase: FQU76_21700.
  CTP => CMP. CTP + H2O <=> CMP + Diphosphate (R00515, EC 3.6.1.-). Catalysed by nucleoside triphosphate pyrophosphatase: FQU76_21700.
  XTP => Xanthosine 5'-phosphate. XTP + H2O <=> Xanthosine 5'-phosphate + Diphosphate (R02720, EC 3.6.1.66). Catalysed by XTP/dITP diphosphohydrolase: rdgB (FQU76_10715).
  dIDP <=> dITP. ATP + dIDP <=> ADP + dITP (R03530, EC 2.7.4.6). Catalysed by nucleoside-diphosphate kinase: FQU76_09465, FQU76_17925.
  dITP => 2'-Deoxyinosine 5'-phosphate. dITP + H2O <=> 2'-Deoxyinosine 5'-phosphate + Diphosphate (R03531, EC 3.6.1.66). Catalysed by XTP/dITP diphosphohydrolase: rdgB.
  2'-Deoxyinosine 5'-phosphate => Deoxyinosine. 2'-Deoxyinosine 5'-phosphate + H2O <=> Deoxyinosine + Orthophosphate (R12958, EC 3.1.3.5). Catalysed by 5'-nucleotidase: FQU76_15005; 5'-nucleotidase: FQU76_10595; 5'-nucleotidase / UDP-sugar diphosphatase: FQU76_15360.
  Deoxyinosine <=> Hypoxanthine. Deoxyinosine + Orthophosphate <=> Hypoxanthine + 2-Deoxy-D-ribose 1-phosphate (R02748, EC 2.4.2.1). Catalysed by purine-nucleoside phosphorylase: FQU76_21670.
  IDP <=> ITP. ATP + IDP <=> ADP + ITP (R00722, EC 2.7.4.6). Catalysed by nucleoside-diphosphate kinase: FQU76_09465, FQU76_17925.
  dAMP <=> dADP. ATP + dAMP <=> ADP + dADP (R01547, EC 2.7.4.3). Catalysed by adenylate kinase: FQU76_20815.
  dAMP => Deoxyadenosine. dAMP + H2O <=> Deoxyadenosine + Orthophosphate (R02088, EC 3.1.3.5). Catalysed by 5'-nucleotidase: FQU76_15005; 5'-nucleotidase: FQU76_10595; 5'-nucleotidase / UDP-sugar diphosphatase: FQU76_15360.
  Deoxyadenosine => Deoxyinosine. Deoxyadenosine + H2O <=> Deoxyinosine + Ammonia (R02556, EC 3.5.4.4). Catalysed by adenosine deaminase: FQU76_20500, FQU76_21550, FQU76_28565.
  Deoxyadenosine <=> Adenine. Deoxyadenosine + Orthophosphate <=> Adenine + 2-Deoxy-D-ribose 1-phosphate (R02557, EC 2.4.2.1). Catalysed by purine-nucleoside phosphorylase: FQU76_21670.

The pathway described above: Nucleotide metabolism - Streptomyces qinzhouensis
KEGG pathway sqz01232
Class: Pathway map

[Modules complete in this genome]
  Adenine ribonucleotide biosynthesis, IMP => ADP,ATP (M00049)
  Guanine ribonucleotide biosynthesis, IMP => GDP,GTP (M00050)
  Pyrimidine ribonucleotide biosynthesis, UMP => UDP/UTP,CDP/CTP (M00052)
  Deoxyribonucleotide biosynthesis, ADP/GDP/CDP/UDP => dATP/dGTP/dCTP/dUTP (M00053)
  Pyrimidine deoxyribonucleotide biosynthesis, UDP => dTTP (M00938)
